One subsystem of 102618.7 (emmamglass/PATHGENN), a genome-scale metabolic model of Helicobacter pylori NCTC 11637 = CCUG 17874 = ATCC 43504 = JCM 12093: 3 reactions and 3 genes.
The model file names no subsystems; reactions are grouped by the subsystem or pathway that their identifiers have in BiGG, VMH, KEGG or MetaCyc, so a group may be only a fragment of its pathway.
Identifiers like hpg:HPG27_509 are KEGG genes, often of other species, which seem to stand in for this genome's matching genes.

- L-Glutamate ⇌ D-Glutamate in the cytosol. Glutamate Racemase (EC 5.1.1.3), encoded by hpg:HPG27_509.
- UDP-N-acetylmuramoyl-L-alanine + D-Glutamate + ATP → UDP-N-acetylmuramoyl-L-alanyl-D-glutamate + ADP + Phosphate + H+ in the cytosol. UDP-N-acetylmuramoyl-L-alanine:D-glutamate ligase(ADP-forming) (EC 6.3.2.9), encoded by hph:HPLT_02445.
- UDP-MurNAc + ATP + L-Alanine → ADP + Phosphate + H+ + UDP-N-acetylmuramoyl-L-alanine in the cytosol. UDP-N-acetylmuramate:L-alanine ligase (ADP-forming) (EC 6.3.2.8), encoded by hpn:HPIN_03530.

Subsystem: D-Glutamine and D-glutamate metabolism